One subsystem of microbacterium_CSC_031_model annotated_curated (pnnl-predictive-phenomics/concerto), a genome-scale metabolic model of an organism or community that the file does not name: 19 reactions.
The model file names no subsystems; reactions are grouped by the subsystem or pathway that their identifiers have in BiGG, VMH, KEGG or MetaCyc, so a group may be only a fragment of its pathway.

1. CHOLINE-SULFATASE-RXN, EC 3.1.6.6
   Choline sulfate [C_c] + H2O [cytosol] => Choline [C_c] + H+ [cytosol] + Sulfate [C_c]

2. Carnitine 3 dehydrogenase
   L-Carnitine [C_c] + Nicotinamide adenine dinucleotide [C_c] => 3 dehydrocarnitine [C_c] + H+ [cytosol] + Nicotinamide adenine dinucleotide - reduced [C_c]

3. 3 oxoacid CoA transferase  Succinyl CoA dehydrocarnitine
   3 dehydrocarnitine + Succinyl-CoA => 3 dehydrocarnitine coenzyme A + Succinate  (C_c)

4. Glycine betaine CoA C acetyltransferase
   Coenzyme A + 3 dehydrocarnitine coenzyme A <=> Acetyl-CoA + Glycine betaine coenzyme A  (C_c)

5. Glycine betaine CoA thioesterase
   Glycine betaine coenzyme A [C_c] + H2O [cytosol] => Coenzyme A [C_c] + Glycine betaine [C_c] + H+ [cytosol]

6. Glycine betaine demethylase
   Glycine betaine [C_c] + H2O [cytosol] + O2 [cytosol] => N,N-Dimethylglycine [C_c] + Formaldehyde [C_c] + Hydrogen peroxide [C_c]

7. Dimethylglycine dehydrogenase
   N,N-Dimethylglycine [C_c] + H2O [cytosol] + Nicotinamide adenine dinucleotide [C_c] <=> Formaldehyde [C_c] + H+ [cytosol] + Nicotinamide adenine dinucleotide - reduced [C_c] + Sarcosine [C_c]

8. Putrescine Transaminase  pyruvate
   Putrescine + Pyruvate => 4-Aminobutanal + L-Alanine  (C_c)

9. Gamma glutamyl delta amino valeric acid hydrolase
   Gamma glutamyl gamma delta Aminovalerate acid [C_c] + H2O [cytosol] => 5-Aminopentanoate [C_c] + L-Glutamate [C_c]

10. Gamma glutamyl cadaverine synthase
   1,5-Diaminopentane [C_c] + ATP [C_c] + L-Glutamate [C_c] => ADP [C_c] + Gamma glutamyl cadaverine synthase [C_c] + H+ [cytosol] + Phosphate [C_c]

11. Gamma glutamyl cadaverine oxidase
   Gamma glutamyl cadaverine synthase [C_c] + H2O [cytosol] + O2 [cytosol] => Gamma glutamyl delta Aminopentanal [C_c] + Hydrogen peroxide [C_c] + Ammonium [C_c]

12. Gamma glutamyl delta aminovalerate dehydrogenase
   Gamma glutamyl delta Aminopentanal [C_c] + H2O [cytosol] + Nicotinamide adenine dinucleotide [C_c] <=> Gamma glutamyl gamma delta Aminovalerate acid [C_c] + 2 H+ [cytosol] + Nicotinamide adenine dinucleotide - reduced [C_c]

13. Gamma glutamyl diaminopropane synthase
   1 3 Diaminopropane [C_c] + ATP [C_c] + L-Glutamate [C_c] => ADP [C_c] + Gamma glutamyl diaminopropane [C_c] + H+ [cytosol] + Phosphate [C_c]

14. Gamma glutamyl diaminopropane oxidase
   Gamma glutamyl diaminopropane [C_c] + H2O [cytosol] + O2 [cytosol] => Gamma glutamyl beta Aminopropion aldehyde [C_c] + Hydrogen peroxide [C_c] + Ammonium [C_c]

15. Gamma glutamyl beta aminopropionate dehydrogenase
   Gamma glutamyl beta Aminopropion aldehyde [C_c] + H2O [cytosol] + Nicotinamide adenine dinucleotide [C_c] <=> Gamma glutamyl gamma beta Aminopropionate [C_c] + 2 H+ [cytosol] + Nicotinamide adenine dinucleotide - reduced [C_c]

16. Gamma glutamyl beta aminopropionic acid hydrolase
   Gamma glutamyl gamma beta Aminopropionate [C_c] + H2O [cytosol] => Beta-Alanine [C_c] + L-Glutamate [C_c]

17. Gamma glutamyl spermidine synthase
   ATP [C_c] + L-Glutamate [C_c] + Spermidine [C_c] => ADP [C_c] + Gamma glutamyl spermidine [C_c] + H+ [cytosol] + Phosphate [C_c]

18. Gamma glutamyl spermidine oxidase
   Gamma glutamyl spermidine [C_c] + H2O [cytosol] + O2 [cytosol] => 1 3 Diaminopropane [C_c] + Gamma-glutamyl-gamma-butyraldehyde [C_c] + Hydrogen peroxide [C_c]

19. Gamma glutamyl gamma aminobutyric acid dehydrogenase
   Gamma-glutamyl-gamma-butyraldehyde [C_c] + H2O [cytosol] + Nicotinamide adenine dinucleotide [C_c] <=> Gamma-glutamyl-gamma aminobutyric acid [C_c] + 2 H+ [cytosol] + Nicotinamide adenine dinucleotide - reduced [C_c]

Subsystem: Alternate Carbon and Nitrogen source, Amines and Polyamines Metabolism